One subsystem of AGORA2 Lactococcus garvieae LG9, a genome-scale metabolic model of Lactococcus garvieae LG9, version 2.01: 91 reactions and 5 genes.
Reactions are grouped by the subsystem they have in other AGORA2 strains.

1. 2-methylpropionyl-ACPmalonyl-[acyl-carrier-protein] C-acyltransferase (decarboxylating), EC 2.3.1.41
   2-methylpropionyl-ACP,isobutyryl-ACP + proton + Malonyl-[acyl-carrier protein] => 4-methyl-3-oxo-pentanoyl-ACP + acyl carrier protein + Carbon dioxide  (cytoplasm)
   Genes: KS5_RS0104475 and KS5_RS0104455
   MetaNetX MNXR47568

2. 4-methyl-3-oxo-pentanoyl-ACPNADP+ oxidoreductase, EC 1.1.1.100
   4-methyl-3-oxo-pentanoyl-ACP + proton + Nicotinamide adenine dinucleotide phosphate - reduced <=> 4-methyl-3-hydroxy-pentanoyl-ACP + Nicotinamide adenine dinucleotide phosphate  (cytoplasm)
   Genes: KS5_RS0104460 or KS5_RS0104390
   MetaNetX MNXR27684

3. 3-methylbutanoyl-ACPmalonyl-[acyl-carrier-protein] C-acyltransferase (decarboxylating), EC 2.3.1.41
   3-methylbutanoyl-ACP,isovaleryl-ACP + proton + Malonyl-[acyl-carrier protein] => 5-methyl-3-oxo-hexanoyl-ACP + acyl carrier protein + Carbon dioxide  (cytoplasm)
   Genes: KS5_RS0104475 and KS5_RS0104455
   MetaNetX MNXR47561

4. 5-methyl-3-oxo-hexanoyl-ACPNADP+ oxidoreductase, EC 1.1.1.100
   5-methyl-3-oxo-hexanoyl-ACP + proton + Nicotinamide adenine dinucleotide phosphate - reduced <=> 5-methyl-3-hydroxy-hexanoyl-ACP + Nicotinamide adenine dinucleotide phosphate  (cytoplasm)
   Genes: KS5_RS0104460 or KS5_RS0104390
   MetaNetX MNXR27659

5. 5-methyl-3-hydroxy-hexanoyl-ACP hydro-lyase, EC 4.2.1.59
   5-methyl-3-hydroxy-hexanoyl-ACP => 5-methyl-trans-hex-2-enoyl-ACP + Water  (cytoplasm)
   MetaNetX MNXR27660

6. 5-methyl-trans-hex-2-enoyl-ACPNAD+ oxidoreductase (A-specific), EC 1.3.1.9
   5-methyl-trans-hex-2-enoyl-ACP + proton + Nicotinamide adenine dinucleotide - reduced => 5-methyl-hexanoyl-ACP + Nicotinamide adenine dinucleotide  (cytoplasm)
   Genes: KS5_RS0108240
   MetaNetX MNXR27713

7. 5-methyl-hexanoyl-ACPmalonyl-[acyl-carrier-protein] C-acyltransferase (decarboxylating), EC 2.3.1.41
   5-methyl-hexanoyl-ACP + proton + Malonyl-[acyl-carrier protein] => 7-methyl-3-oxo-octanoyl-ACP + acyl carrier protein + Carbon dioxide  (cytoplasm)
   Genes: KS5_RS0104455 and KS5_RS0104475
   MetaNetX MNXR47562

8. 7-methyl-3-oxo-octanoyl-ACPNADP+ oxidoreductase, EC 1.1.1.100
   7-methyl-3-oxo-octanoyl-ACP + proton + Nicotinamide adenine dinucleotide phosphate - reduced <=> 7-methyl-3-hydroxy-octanoyl-ACP + Nicotinamide adenine dinucleotide phosphate  (cytoplasm)
   Genes: KS5_RS0104460 or KS5_RS0104390
   MetaNetX MNXR27663

9. 7-methyl-3-hydroxy-octanoyl-ACP hydro-lyase, EC 4.2.1.59
   7-methyl-3-hydroxy-octanoyl-ACP => 7-methyl-trans-oct-2-enoyl-ACP + Water  (cytoplasm)
   MetaNetX MNXR27664

10. 7-methyl-trans-oct-2-enoyl-ACPNAD+ oxidoreductase (A-specific), EC 1.3.1.9
   7-methyl-trans-oct-2-enoyl-ACP + proton + Nicotinamide adenine dinucleotide - reduced => 7-methyl-octanoyl-ACP + Nicotinamide adenine dinucleotide  (cytoplasm)
   Genes: KS5_RS0108240
   MetaNetX MNXR27714

11. 7-methyl-octanoyl-ACPmalonyl-[acyl-carrier-protein] C-acyltransferase (decarboxylating), EC 2.3.1.41
   7-methyl-octanoyl-ACP + proton + Malonyl-[acyl-carrier protein] => 9-methyl-3-oxo-decanoyl-ACP + acyl carrier protein + Carbon dioxide  (cytoplasm)
   Genes: KS5_RS0104475 and KS5_RS0104455
   MetaNetX MNXR47563

12. 9-methyl-3-oxo-decanoyl-ACPNADP+ oxidoreductase, EC 1.1.1.100
   9-methyl-3-oxo-decanoyl-ACP + proton + Nicotinamide adenine dinucleotide phosphate - reduced <=> 9-methyl-3-hydroxy-decanoyl-ACP + Nicotinamide adenine dinucleotide phosphate  (cytoplasm)
   Genes: KS5_RS0104390 or KS5_RS0104460
   MetaNetX MNXR27667

13. 9-methyl-3-hydroxy-decanoyl-ACP hydro-lyase, EC 4.2.1.59
   9-methyl-3-hydroxy-decanoyl-ACP => 9-methyl-trans-dec-2-enoyl-ACP + Water  (cytoplasm)
   MetaNetX MNXR27668

14. 9-methyl-trans-dec-2-enoyl-ACPNAD+ oxidoreductase (A-specific), EC 1.3.1.9
   9-methyl-trans-dec-2-enoyl-ACP + proton + Nicotinamide adenine dinucleotide - reduced => 9-methyl-decanoyl-ACP + Nicotinamide adenine dinucleotide  (cytoplasm)
   Genes: KS5_RS0108240
   MetaNetX MNXR27715

15. 9-methyl-decanoyl-ACPmalonyl-[acyl-carrier-protein] C-acyltransferase (decarboxylating), EC 2.3.1.41
   9-methyl-decanoyl-ACP + proton + Malonyl-[acyl-carrier protein] => 11-methyl-3-oxo-dodecanoyl-ACP + acyl carrier protein + Carbon dioxide  (cytoplasm)
   Genes: KS5_RS0104475 and KS5_RS0104455
   MetaNetX MNXR47564

16. 11-methyl-3-oxo-dodecanoyl-ACPNADP+ oxidoreductase, EC 1.1.1.100
   11-methyl-3-oxo-dodecanoyl-ACP + proton + Nicotinamide adenine dinucleotide phosphate - reduced <=> 11-methyl-3-hydroxy-dodecanoyl-ACP + Nicotinamide adenine dinucleotide phosphate  (cytoplasm)
   Genes: KS5_RS0104390 or KS5_RS0104460
   MetaNetX MNXR27671

17. 11-methyl-3-hydroxy-dodecanoyl-ACP hydro-lyase, EC 4.2.1.59
   11-methyl-3-hydroxy-dodecanoyl-ACP => 11-methyl-trans-dodec-2-enoyl-ACP + Water  (cytoplasm)
   MetaNetX MNXR27672

18. 11-methyl-trans-dodec-2-enoyl-ACPNAD+ oxidoreductase (A-specific), EC 1.3.1.9
   11-methyl-trans-dodec-2-enoyl-ACP + proton + Nicotinamide adenine dinucleotide - reduced => 11-methyl-dodecanoyl-ACP + Nicotinamide adenine dinucleotide  (cytoplasm)
   Genes: KS5_RS0108240
   MetaNetX MNXR27716

19. 11-methyl-dodecanoyl-ACPmalonyl-[acyl-carrier-protein] C-acyltransferase (decarboxylating), EC 2.3.1.41
   11-methyl-dodecanoyl-ACP + proton + Malonyl-[acyl-carrier protein] => 13-methyl-3-oxo-tetra-decanoyl-ACP + acyl carrier protein + Carbon dioxide  (cytoplasm)
   Genes: KS5_RS0104455 and KS5_RS0104475
   MetaNetX MNXR47565

20. 13-methyl-3-oxo-tetra-decanoyl-ACPNADP+ oxidoreductase, EC 1.1.1.100
   13-methyl-3-oxo-tetra-decanoyl-ACP + proton + Nicotinamide adenine dinucleotide phosphate - reduced <=> 13-methyl-3-hydroxy-tetra-decanoyl-ACP + Nicotinamide adenine dinucleotide phosphate  (cytoplasm)
   Genes: KS5_RS0104460 or KS5_RS0104390
   MetaNetX MNXR27675

21. 13-methyl-3-hydroxy-tetra-decanoyl-ACP hydro-lyase, EC 4.2.1.59
   13-methyl-3-hydroxy-tetra-decanoyl-ACP => 13-methyl-trans-tetra-dec-2-enoyl-ACP + Water  (cytoplasm)
   MetaNetX MNXR27676

22. 13-methyl-trans-tetra-dec-2-enoyl-ACPNAD+ oxidoreductase (A-specific), EC 1.3.1.9
   13-methyl-trans-tetra-dec-2-enoyl-ACP + proton + Nicotinamide adenine dinucleotide - reduced => 13-methyl-tetra-decanoyl-ACP + Nicotinamide adenine dinucleotide  (cytoplasm)
   Genes: KS5_RS0108240
   MetaNetX MNXR27717

23. 13-methyl-tetra-decanoyl-ACPmalonyl-[acyl-carrier-protein] C-acyltransferase (decarboxylating), EC 2.3.1.41
   13-methyl-tetra-decanoyl-ACP + proton + Malonyl-[acyl-carrier protein] => 15-methyl-3-oxo-hexa-decanoyl-ACP + acyl carrier protein + Carbon dioxide  (cytoplasm)
   Genes: KS5_RS0104455 and KS5_RS0104475
   MetaNetX MNXR47566

24. 15-methyl-3-oxo-hexa-decanoyl-ACPNADP+ oxidoreductase, EC 1.1.1.100
   15-methyl-3-oxo-hexa-decanoyl-ACP + proton + Nicotinamide adenine dinucleotide phosphate - reduced <=> 15-methyl-3-hydroxy-hexa-decanoyl-ACP + Nicotinamide adenine dinucleotide phosphate  (cytoplasm)
   Genes: KS5_RS0104460 or KS5_RS0104390
   MetaNetX MNXR27679

25. 15-methyl-3-hydroxy-hexa-decanoyl-ACP hydro-lyase, EC 4.2.1.59
   15-methyl-3-hydroxy-hexa-decanoyl-ACP => 15-methyl-trans-hexa-dec-2-enoyl-ACP + Water  (cytoplasm)
   MetaNetX MNXR27680

26. 15-methyl-trans-hexa-dec-2-enoyl-ACPNAD+ oxidoreductase (A-specific), EC 1.3.1.9
   15-methyl-trans-hexa-dec-2-enoyl-ACP + proton + Nicotinamide adenine dinucleotide - reduced => 15-methyl-hexa-decanoyl-ACP + Nicotinamide adenine dinucleotide  (cytoplasm)
   Genes: KS5_RS0108240
   MetaNetX MNXR27718

27. 4-methyl-3-oxo-hexanoyl-ACPmalonyl-[acyl-carrier-protein] C-acyltransferase (decarboxylating), EC 2.3.1.41
   2-methylbutanoyl-ACP,2-methylbutyryl-ACP + proton + Malonyl-[acyl-carrier protein] => 4-methyl-3-oxo-hexanoyl-ACP + acyl carrier protein + Carbon dioxide  (cytoplasm)
   Genes: KS5_RS0104475 and KS5_RS0104455
   MetaNetX MNXR47554

28. 4-methyl-3-oxo-hexanoyl-ACPNADP+ oxidoreductase, EC 1.1.1.100
   4-methyl-3-oxo-hexanoyl-ACP + proton + Nicotinamide adenine dinucleotide phosphate - reduced <=> 4-methyl-3-hydroxy-hexanoyl-ACP + Nicotinamide adenine dinucleotide phosphate  (cytoplasm)
   Genes: KS5_RS0104460 or KS5_RS0104390
   MetaNetX MNXR27634

29. 4-methyl-3-hydroxy-hexanoyl-ACP hydro-lyase, EC 4.2.1.59
   4-methyl-3-hydroxy-hexanoyl-ACP => 4-methyl-trans-hex-2-enoyl-ACP + Water  (cytoplasm)
   MetaNetX MNXR27635

30. 4-methyl-trans-hex-2-enoyl-ACPNAD+ oxidoreductase (A-specific), EC 1.3.1.9
   4-methyl-trans-hex-2-enoyl-ACP + proton + Nicotinamide adenine dinucleotide - reduced => 4-methyl-hexanoyl-ACP + Nicotinamide adenine dinucleotide  (cytoplasm)
   Genes: KS5_RS0108240
   MetaNetX MNXR27707

31. 4-methyl-hexanoyl-ACPmalonyl-[acyl-carrier-protein] C-acyltransferase (decarboxylating), EC 2.3.1.41
   4-methyl-hexanoyl-ACP + proton + Malonyl-[acyl-carrier protein] => 6-methyl-3-oxo-octanoyl-ACP + acyl carrier protein + Carbon dioxide  (cytoplasm)
   Genes: KS5_RS0104455 and KS5_RS0104475
   MetaNetX MNXR47555

32. 6-methyl-3-oxo-octanoyl-ACPNADP+ oxidoreductase, EC 1.1.1.100
   6-methyl-3-oxo-octanoyl-ACP + proton + Nicotinamide adenine dinucleotide phosphate - reduced <=> 6-methyl-3-hydroxy-octanoyl-ACP + Nicotinamide adenine dinucleotide phosphate  (cytoplasm)
   Genes: KS5_RS0104390 or KS5_RS0104460
   MetaNetX MNXR27638

33. 6-methyl-3-hydroxy-octanoyl-ACP hydro-lyase, EC 4.2.1.59
   6-methyl-3-hydroxy-octanoyl-ACP => 6-methyl-trans-oct-2-enoyl-ACP + Water  (cytoplasm)
   MetaNetX MNXR27639

34. 6-methyl-trans-oct-2-enoyl-ACPNAD+ oxidoreductase (A-specific), EC 1.3.1.9
   6-methyl-trans-oct-2-enoyl-ACP + proton + Nicotinamide adenine dinucleotide - reduced => 6-methyl-octanoyl-ACP + Nicotinamide adenine dinucleotide  (cytoplasm)
   Genes: KS5_RS0108240
   MetaNetX MNXR27708

35. 6-methyl-octanoyl-ACPmalonyl-[acyl-carrier-protein] C-acyltransferase (decarboxylating), EC 2.3.1.41
   6-methyl-octanoyl-ACP + proton + Malonyl-[acyl-carrier protein] => 8-methyl-3-oxo-decanoyl-ACP + acyl carrier protein + Carbon dioxide  (cytoplasm)
   Genes: KS5_RS0104455 and KS5_RS0104475
   MetaNetX MNXR47556

36. 8-methyl-3-oxo-decanoyl-ACPNADP+ oxidoreductase, EC 1.1.1.100
   8-methyl-3-oxo-decanoyl-ACP + proton + Nicotinamide adenine dinucleotide phosphate - reduced <=> 8-methyl-3-hydroxy-decanoyl-ACP + Nicotinamide adenine dinucleotide phosphate  (cytoplasm)
   Genes: KS5_RS0104460 or KS5_RS0104390
   MetaNetX MNXR27642

37. 8-methyl-3-hydroxy-decanoyl-ACP hydro-lyase, EC 4.2.1.59
   8-methyl-3-hydroxy-decanoyl-ACP => 8-methyl-trans-dec-2-enoyl-ACP + Water  (cytoplasm)
   MetaNetX MNXR27643

38. 8-methyl-trans-dec-2-enoyl-ACPNAD+ oxidoreductase (A-specific), EC 1.3.1.9
   8-methyl-trans-dec-2-enoyl-ACP + proton + Nicotinamide adenine dinucleotide - reduced => 8-methyl-decanoyl-ACP + Nicotinamide adenine dinucleotide  (cytoplasm)
   Genes: KS5_RS0108240
   MetaNetX MNXR27709

39. 8-methyl-decanoyl-ACPmalonyl-[acyl-carrier-protein] C-acyltransferase (decarboxylating), EC 2.3.1.41
   8-methyl-decanoyl-ACP + proton + Malonyl-[acyl-carrier protein] => 10-methyl-3-oxo-dodecanoyl-ACP + acyl carrier protein + Carbon dioxide  (cytoplasm)
   Genes: KS5_RS0104455 and KS5_RS0104475
   MetaNetX MNXR47557

40. 10-methyl-3-oxo-dodecanoyl-ACPNADP+ oxidoreductase, EC 1.1.1.100
   10-methyl-3-oxo-dodecanoyl-ACP + proton + Nicotinamide adenine dinucleotide phosphate - reduced <=> 10-methyl-3-hydroxy-dodecanoyl-ACP + Nicotinamide adenine dinucleotide phosphate  (cytoplasm)
   Genes: KS5_RS0104460 or KS5_RS0104390
   MetaNetX MNXR27646

41. 10-methyl-3-hydroxy-dodecanoyl-ACP hydro-lyase, EC 4.2.1.59
   10-methyl-3-hydroxy-dodecanoyl-ACP => 10-methyl-trans-dodec-2-enoyl-ACP + Water  (cytoplasm)
   MetaNetX MNXR27647

42. 10-methyl-trans-dodec-2-enoyl-ACPNAD+ oxidoreductase (A-specific), EC 1.3.1.9
   10-methyl-trans-dodec-2-enoyl-ACP + proton + Nicotinamide adenine dinucleotide - reduced => 10-methyl-dodecanoyl-ACP + Nicotinamide adenine dinucleotide  (cytoplasm)
   Genes: KS5_RS0108240
   MetaNetX MNXR27710

43. 10-methyl-dodecanoyl-ACPmalonyl-[acyl-carrier-protein] C-acyltransferase (decarboxylating), EC 2.3.1.41
   10-methyl-dodecanoyl-ACP + proton + Malonyl-[acyl-carrier protein] => 12-methyl-3-oxo-tetra-decanoyl-ACP + acyl carrier protein + Carbon dioxide  (cytoplasm)
   Genes: KS5_RS0104475 and KS5_RS0104455
   MetaNetX MNXR47558

44. 12-methyl-3-oxo-tetra-decanoyl-ACPNADP+ oxidoreductase, EC 1.1.1.100
   12-methyl-3-oxo-tetra-decanoyl-ACP + proton + Nicotinamide adenine dinucleotide phosphate - reduced <=> 12-methyl-3-hydroxy-tetra-decanoyl-ACP + Nicotinamide adenine dinucleotide phosphate  (cytoplasm)
   Genes: KS5_RS0104460 or KS5_RS0104390
   MetaNetX MNXR27650

45. 12-methyl-3-hydroxy-tetra-decanoyl-ACP hydro-lyase, EC 4.2.1.59
   12-methyl-3-hydroxy-tetra-decanoyl-ACP => 12-methyl-trans-tetra-dec-2-enoyl-ACP + Water  (cytoplasm)
   MetaNetX MNXR27651

46. 12-methyl-trans-tetra-dec-2-enoyl-ACPNAD+ oxidoreductase (A-specific), EC 1.3.1.9
   12-methyl-trans-tetra-dec-2-enoyl-ACP + proton + Nicotinamide adenine dinucleotide - reduced => 12-methyl-tetra-decanoyl-ACP + Nicotinamide adenine dinucleotide  (cytoplasm)
   Genes: KS5_RS0108240
   MetaNetX MNXR27711

47. 12-methyl-tetra-decanoyl-ACPmalonyl-[acyl-carrier-protein] C-acyltransferase (decarboxylating), EC 2.3.1.41
   12-methyl-tetra-decanoyl-ACP + proton + Malonyl-[acyl-carrier protein] => 14-methyl-3-oxo-hexa-decanoyl-ACP + acyl carrier protein + Carbon dioxide  (cytoplasm)
   Genes: KS5_RS0104455 and KS5_RS0104475
   MetaNetX MNXR47559

48. 14-methyl-3-oxo-hexa-decanoyl-ACPNADP+ oxidoreductase, EC 1.1.1.100
   14-methyl-3-oxo-hexa-decanoyl-ACP + proton + Nicotinamide adenine dinucleotide phosphate - reduced <=> 14-methyl-3-hydroxy-hexa-decanoyl-ACP + Nicotinamide adenine dinucleotide phosphate  (cytoplasm)
   Genes: KS5_RS0104390 or KS5_RS0104460
   MetaNetX MNXR27654

49. 14-methyl-3-hydroxy-hexa-decanoyl-ACP hydro-lyase, EC 4.2.1.59
   14-methyl-3-hydroxy-hexa-decanoyl-ACP => 14-methyl-trans-hexa-dec-2-enoyl-ACP + Water  (cytoplasm)
   MetaNetX MNXR27655

50. 14-methyl-trans-hexa-dec-2-enoyl-ACPNAD+ oxidoreductase (A-specific), EC 1.3.1.9
   14-methyl-trans-hexa-dec-2-enoyl-ACP + proton + Nicotinamide adenine dinucleotide - reduced => 14-methyl-hexa-decanoyl-ACP + Nicotinamide adenine dinucleotide  (cytoplasm)
   Genes: KS5_RS0108240
   MetaNetX MNXR27712

51. enoyl-[acyl-carrier-protein] reductase (NADH) (n-C10:0), EC 1.3.1.9
   proton + Nicotinamide adenine dinucleotide - reduced + trans-Dec-2-enoyl-[acyl-carrier protein] => Decanoyl-ACP (n-C10:0ACP) + Nicotinamide adenine dinucleotide  (cytoplasm)
   Genes: KS5_RS0108240
   MetaNetX MNXR68768

52. 3-oxoacyl-[acyl-carrier-protein] synthase (n-C12:0), EC 2.3.1.41
   Decanoyl-ACP (n-C10:0ACP) + proton + Malonyl-[acyl-carrier protein] => 3-Oxododecanoyl-[acyl-carrier protein] + acyl carrier protein + Carbon dioxide  (cytoplasm)
   Genes: KS5_RS0104455 and KS5_RS0104475
   MetaNetX MNXR81381

53. 3-oxoacyl-[acyl-carrier-protein] reductase (n-C12:0), EC 1.1.1.100
   3-Oxododecanoyl-[acyl-carrier protein] + proton + Nicotinamide adenine dinucleotide phosphate - reduced <=> (R)-3-Hydroxydodecanoyl-[acyl-carrier protein] + Nicotinamide adenine dinucleotide phosphate  (cytoplasm)
   Genes: KS5_RS0104390 or KS5_RS0104460
   MetaNetX MNXR68184

54. 10-methyl-trans-undec-2-enoyl-ACPNAD+ oxidoreductase (A-specific), EC 1.3.1.9
   10-methyl-trans-undec-2-enoyl-ACP + proton + Nicotinamide adenine dinucleotide - reduced => 10-methyl-undecanoyl-ACP + Nicotinamide adenine dinucleotide  (cytoplasm)
   Genes: KS5_RS0108240
   MetaNetX MNXR27722

55. 10-methyl-undecanoyl-ACPmalonyl-[acyl-carrier-protein] C-acyltransferase (decarboxylating), EC 2.3.1.41
   10-methyl-undecanoyl-ACP + proton + Malonyl-[acyl-carrier protein] => 12-methyl-3-oxo-tridecanoyl-ACP + acyl carrier protein + Carbon dioxide  (cytoplasm)
   Genes: KS5_RS0104455 and KS5_RS0104475
   MetaNetX MNXR47572

56. 12-methyl-3-oxo-tridecanoyl-ACPNADP+ oxidoreductase, EC 1.1.1.100
   12-methyl-3-oxo-tridecanoyl-ACP + proton + Nicotinamide adenine dinucleotide phosphate - reduced <=> 12-methyl-3-hydroxy-tridecanoyl-ACP + Nicotinamide adenine dinucleotide phosphate  (cytoplasm)
   Genes: KS5_RS0104460 or KS5_RS0104390
   MetaNetX MNXR27700

57. enoyl-[acyl-carrier-protein] reductase (NADH) (n-C12:0), EC 1.3.1.9
   proton + Nicotinamide adenine dinucleotide - reduced + trans-Dodec-2-enoyl-[acyl-carrier protein] => Dodecanoyl-ACP (n-C12:0ACP) + Nicotinamide adenine dinucleotide  (cytoplasm)
   Genes: KS5_RS0108240
   MetaNetX MNXR68770

58. 3-oxoacyl-[acyl-carrier-protein] synthase (n-C14:0), EC 2.3.1.41
   Dodecanoyl-ACP (n-C12:0ACP) + proton + Malonyl-[acyl-carrier protein] => 3-Oxotetradecanoyl-[acyl-carrier protein] + acyl carrier protein + Carbon dioxide  (cytoplasm)
   Genes: KS5_RS0104475 and KS5_RS0104455
   MetaNetX MNXR81382

59. 3-oxoacyl-[acyl-carrier-protein] reductase (n-C14:0), EC 1.1.1.100
   3-Oxotetradecanoyl-[acyl-carrier protein] + proton + Nicotinamide adenine dinucleotide phosphate - reduced <=> (R)-3-Hydroxytetradecanoyl-[acyl-carrier protein] + Nicotinamide adenine dinucleotide phosphate  (cytoplasm)
   Genes: KS5_RS0104460 or KS5_RS0104390
   MetaNetX MNXR68185

60. 12-methyl-trans-tridec-2-enoyl-ACPNAD+ oxidoreductase (A-specific), EC 1.3.1.9
   12-methyl-trans-tridec-2-enoyl-ACP + proton + Nicotinamide adenine dinucleotide - reduced => 12-methyl-tridecanoyl-ACP + Nicotinamide adenine dinucleotide  (cytoplasm)
   Genes: KS5_RS0108240
   MetaNetX MNXR27723

61. 12-methyl-tridecanoyl-ACPmalonyl-[acyl-carrier-protein] C-acyltransferase (decarboxylating), EC 2.3.1.41
   12-methyl-tridecanoyl-ACP + proton + Malonyl-[acyl-carrier protein] => 14-methyl-3-oxo-pentadecanoyl-ACP + acyl carrier protein + Carbon dioxide  (cytoplasm)
   Genes: KS5_RS0104455 and KS5_RS0104475
   MetaNetX MNXR47573

62. 14-methyl-3-oxo-pentadecanoyl-ACPNADP+ oxidoreductase, EC 1.1.1.100
   14-methyl-3-oxo-pentadecanoyl-ACP + proton + Nicotinamide adenine dinucleotide phosphate - reduced <=> 14-methyl-3-hydroxy-pentadecanoyl-ACP + Nicotinamide adenine dinucleotide phosphate  (cytoplasm)
   Genes: KS5_RS0104460 or KS5_RS0104390
   MetaNetX MNXR27704

63. enoyl-[acyl-carrier-protein] reductase (NADH) (n-C14:0), EC 1.3.1.9
   proton + Nicotinamide adenine dinucleotide - reduced + trans-Tetradec-2-enoyl-[acyl-carrier protein] => Myristoyl-ACP (n-C14:0ACP) + Nicotinamide adenine dinucleotide  (cytoplasm)
   Genes: KS5_RS0108240
   MetaNetX MNXR68773

64. 3-oxoacyl-[acyl-carrier-protein] synthase (n-C16:0), EC 2.3.1.41
   proton + Malonyl-[acyl-carrier protein] + Myristoyl-ACP (n-C14:0ACP) => 3-Oxohexadecanoyl-[acyl-carrier protein] + acyl carrier protein + Carbon dioxide  (cytoplasm)
   Genes: KS5_RS0104475 and KS5_RS0104455
   MetaNetX MNXR81383

65. 3-oxoacyl-[acyl-carrier-protein] reductase (n-C16:0), EC 1.1.1.100
   3-Oxohexadecanoyl-[acyl-carrier protein] + proton + Nicotinamide adenine dinucleotide phosphate - reduced <=> R-3-hydroxypalmitoyl-[acyl-carrier protein] + Nicotinamide adenine dinucleotide phosphate  (cytoplasm)
   Genes: KS5_RS0104460 or KS5_RS0104390
   MetaNetX MNXR68186

66. 14-methyl-trans-pentadec-2-enoyl-ACPNAD+ oxidoreductase (A-specific), EC 1.3.1.9
   14-methyl-trans-pentadec-2-enoyl-ACP + proton + Nicotinamide adenine dinucleotide - reduced => 14-methyl-pentadecanoyl-ACP + Nicotinamide adenine dinucleotide  (cytoplasm)
   Genes: KS5_RS0108240
   MetaNetX MNXR27724

67. enoyl-[acyl-carrier-protein] reductase (NADH) (n-C16:0), EC 1.3.1.9
   proton + Nicotinamide adenine dinucleotide - reduced + trans-Hexadec-2-enoyl-[acyl-carrier protein] => Nicotinamide adenine dinucleotide + Palmitoyl-ACP (n-C16:0ACP)  (cytoplasm)
   Genes: KS5_RS0108240
   MetaNetX MNXR74372

68. 3-oxoacyl-[acyl-carrier-protein] synthase (n-C18:0), EC 2.3.1.41
   proton + Malonyl-[acyl-carrier protein] + Palmitoyl-ACP (n-C16:0ACP) => 3-Oxooctadecanoyl-[acyl-carrier protein] + acyl carrier protein + Carbon dioxide  (cytoplasm)
   Genes: KS5_RS0104475 and KS5_RS0104455
   MetaNetX MNXR79893

69. 3-oxoacyl-[acyl-carrier-protein] reductase (n-C18:0), EC 1.1.1.100
   3-Oxooctadecanoyl-[acyl-carrier protein] + proton + Nicotinamide adenine dinucleotide phosphate - reduced <=> (R)-3-Hydroxyoctadecanoyl-[acyl-carrier protein] + Nicotinamide adenine dinucleotide phosphate  (cytoplasm)
   Genes: KS5_RS0104460 or KS5_RS0104390
   MetaNetX MNXR27735

70. enoyl-[acyl-carrier-protein] reductase (NADH) (n-C18:0), EC 1.3.1.9
   proton + Nicotinamide adenine dinucleotide - reduced + trans-octadec-2-enoyl-[acyl-carrier protein] => Nicotinamide adenine dinucleotide + Octadecanoyl-ACP (n-C18:0ACP)  (cytoplasm)
   Genes: KS5_RS0108240
   MetaNetX MNXR27738

71. enoyl-[acyl-carrier-protein] reductase (NADH) (n-C4:0), EC 1.3.1.9
   But-2-enoyl-[acyl-carrier protein] + proton + Nicotinamide adenine dinucleotide - reduced => Butyryl-ACP (n-C4:0ACP) + Nicotinamide adenine dinucleotide  (cytoplasm)
   Genes: KS5_RS0108240

72. 3-oxoacyl-[acyl-carrier-protein] synthase (n-C6:0), EC 2.3.1.41
   Butyryl-ACP (n-C4:0ACP) + proton + Malonyl-[acyl-carrier protein] => 3-Oxohexanoyl-[acyl-carrier protein] + acyl carrier protein + Carbon dioxide  (cytoplasm)
   Genes: KS5_RS0104455 and KS5_RS0104475
   MetaNetX MNXR81385

73. 3-oxoacyl-[acyl-carrier-protein] reductase (n-C6:0), EC 1.1.1.100
   3-Oxohexanoyl-[acyl-carrier protein] + proton + Nicotinamide adenine dinucleotide phosphate - reduced <=> (R)-3-Hydroxyhexanoyl-[acyl-carrier protein] + Nicotinamide adenine dinucleotide phosphate  (cytoplasm)
   Genes: KS5_RS0104460 or KS5_RS0104390
   MetaNetX MNXR68190

74. 4-methyl-trans-pent-2-enoyl-ACPNAD+ oxidoreductase (A-specific), EC 1.3.1.9
   4-methyl-trans-pent-2-enoyl-ACP + proton + Nicotinamide adenine dinucleotide - reduced => 4-methyl-pentanoyl-ACP + Nicotinamide adenine dinucleotide  (cytoplasm)
   Genes: KS5_RS0108240
   MetaNetX MNXR27719

75. 4-methyl-pentanoyl-ACPmalonyl-[acyl-carrier-protein] C-acyltransferase (decarboxylating), EC 2.3.1.41
   4-methyl-pentanoyl-ACP + proton + Malonyl-[acyl-carrier protein] => 6-methyl-3-oxo-heptanoyl-ACP + acyl carrier protein + Carbon dioxide  (cytoplasm)
   Genes: KS5_RS0104455 and KS5_RS0104475
   MetaNetX MNXR47569

76. 6-methyl-3-oxo-heptanoyl-ACPNADP+ oxidoreductase, EC 1.1.1.100
   6-methyl-3-oxo-heptanoyl-ACP + proton + Nicotinamide adenine dinucleotide phosphate - reduced <=> 6-methyl-3-hydroxy-heptanoyl-ACP + Nicotinamide adenine dinucleotide phosphate  (cytoplasm)
   Genes: KS5_RS0104390 or KS5_RS0104460
   MetaNetX MNXR27688

77. enoyl-[acyl-carrier-protein] reductase (NADH) (n-C6:0), EC 1.3.1.9
   proton + Nicotinamide adenine dinucleotide - reduced + trans-Hex-2-enoyl-[acyl-carrier protein] => Hexanoyl-ACP (n-C6:0ACP) + Nicotinamide adenine dinucleotide  (cytoplasm)
   Genes: KS5_RS0108240
   MetaNetX MNXR68780

78. 3-oxoacyl-[acyl-carrier-protein] synthase (n-C8:0), EC 2.3.1.41
   proton + Hexanoyl-ACP (n-C6:0ACP) + Malonyl-[acyl-carrier protein] => 3-Oxooctanoyl-[acyl-carrier protein] + acyl carrier protein + Carbon dioxide  (cytoplasm)
   Genes: KS5_RS0104455 and KS5_RS0104475
   MetaNetX MNXR81386

79. 3-oxoacyl-[acyl-carrier-protein] reductase (n-C8:0), EC 1.1.1.100
   3-Oxooctanoyl-[acyl-carrier protein] + proton + Nicotinamide adenine dinucleotide phosphate - reduced <=> (R)-3-Hydroxyoctanoyl-[acyl-carrier protein] + Nicotinamide adenine dinucleotide phosphate  (cytoplasm)
   Genes: KS5_RS0104460 or KS5_RS0104390
   MetaNetX MNXR68191

80. 6-methyl-trans-hept-2-enoyl-ACPNAD+ oxidoreductase (A-specific), EC 1.3.1.9
   6-methyl-trans-hept-2-enoyl-ACP + proton + Nicotinamide adenine dinucleotide - reduced => 6-methyl-heptanoyl-ACP + Nicotinamide adenine dinucleotide  (cytoplasm)
   Genes: KS5_RS0108240
   MetaNetX MNXR27720

81. 6-methyl-heptanoyl-ACPmalonyl-[acyl-carrier-protein] C-acyltransferase (decarboxylating), EC 2.3.1.41
   6-methyl-heptanoyl-ACP + proton + Malonyl-[acyl-carrier protein] => 8-methyl-3-oxo-nonanoyl-ACP + acyl carrier protein + Carbon dioxide  (cytoplasm)
   Genes: KS5_RS0104475 and KS5_RS0104455
   MetaNetX MNXR47570

82. 8-methyl-3-oxo-nonanoyl-ACPNADP+ oxidoreductase, EC 1.1.1.100
   8-methyl-3-oxo-nonanoyl-ACP + proton + Nicotinamide adenine dinucleotide phosphate - reduced <=> 8-methyl-3-hydroxy-nonanoyl-ACP + Nicotinamide adenine dinucleotide phosphate  (cytoplasm)
   Genes: KS5_RS0104390 or KS5_RS0104460
   MetaNetX MNXR27692

83. enoyl-[acyl-carrier-protein] reductase (NADH) (n-C8:0), EC 1.3.1.9
   proton + Nicotinamide adenine dinucleotide - reduced + trans-Oct-2-enoyl-[acyl-carrier protein] => Nicotinamide adenine dinucleotide + Octanoyl-ACP (n-C8:0ACP)  (cytoplasm)
   Genes: KS5_RS0108240
   MetaNetX MNXR68782

84. 3-oxoacyl-[acyl-carrier-protein] synthase (n-C10:0), EC 2.3.1.41
   proton + Malonyl-[acyl-carrier protein] + Octanoyl-ACP (n-C8:0ACP) => 3-Oxodecanoyl-[acyl-carrier protein] + acyl carrier protein + Carbon dioxide  (cytoplasm)
   Genes: KS5_RS0104475 and KS5_RS0104455
   MetaNetX MNXR81380

85. 3-oxoacyl-[acyl-carrier-protein] reductase (n-C10:0), EC 1.1.1.100
   3-Oxodecanoyl-[acyl-carrier protein] + proton + Nicotinamide adenine dinucleotide phosphate - reduced <=> (R)-3-Hydroxydecanoyl-[acyl-carrier protein] + Nicotinamide adenine dinucleotide phosphate  (cytoplasm)
   Genes: KS5_RS0104390 or KS5_RS0104460
   MetaNetX MNXR68183

86. 8-methyl-trans-non-2-enoyl-ACPNAD+ oxidoreductase (A-specific), EC 1.3.1.9
   8-methyl-trans-non-2-enoyl-ACP + proton + Nicotinamide adenine dinucleotide - reduced => 8-methyl-nonanoyl-ACP + Nicotinamide adenine dinucleotide  (cytoplasm)
   Genes: KS5_RS0108240
   MetaNetX MNXR27721

87. 8-methyl-nonanoyl-ACPmalonyl-[acyl-carrier-protein] C-acyltransferase (decarboxylating), EC 2.3.1.41
   8-methyl-nonanoyl-ACP + proton + Malonyl-[acyl-carrier protein] => 10-methyl-3-oxo-undecanoyl-ACP + acyl carrier protein + Carbon dioxide  (cytoplasm)
   Genes: KS5_RS0104455 and KS5_RS0104475
   MetaNetX MNXR47571

88. 10-methyl-3-oxo-undecanoyl-ACPNADP+ oxidoreductase, EC 1.1.1.100
   10-methyl-3-oxo-undecanoyl-ACP + proton + Nicotinamide adenine dinucleotide phosphate - reduced <=> 10-methyl-3-hydroxy-undecanoyl-ACP + Nicotinamide adenine dinucleotide phosphate  (cytoplasm)
   Genes: KS5_RS0104460 or KS5_RS0104390
   MetaNetX MNXR27696

89. beta-ketoacyl-ACP synthase, EC 2.3.1.41
   Acetyl-ACP + proton + Malonyl-[acyl-carrier protein] => acyl carrier protein + Acetoacetyl-ACP + Carbon dioxide  (cytoplasm)
   Genes: KS5_RS0104475 and KS5_RS0104455
   MetaNetX MNXR83172

90. 3-oxoacyl-[acyl-carrier-protein] reductase (n-C4:0), EC 1.1.1.100
   Acetoacetyl-ACP + proton + Nicotinamide adenine dinucleotide phosphate - reduced <=> (3R)-3-Hydroxyacyl-[acyl-carrier protein] + Nicotinamide adenine dinucleotide phosphate  (cytoplasm)
   Genes: KS5_RS0104390 or KS5_RS0104460
   MetaNetX MNXR74285

91. Fatty acid biosynthesis (n-C18:0)
   Acetoacetyl-ACP + 23 proton + 7 Malonyl-[acyl-carrier protein] + 16 Nicotinamide adenine dinucleotide phosphate - reduced => 7 acyl carrier protein + 7 Carbon dioxide + 8 Water + 16 Nicotinamide adenine dinucleotide phosphate + Octadecanoyl-ACP (n-C18:0ACP)  (cytoplasm)

Genes: KS5_RS0104390, KS5_RS0104460, KS5_RS0104475, KS5_RS0104455, KS5_RS0108240

Subsystem: Fatty acid synthesis